2702.104 (emmamglass/Gardnerella_Pangenome): Aminobenzoate degradation
Organism: Gardnerella vaginalis
4 reactions and 4 genes.
The model file names no subsystems; reactions are grouped by the subsystem or pathway that their identifiers have in BiGG, VMH, KEGG or MetaCyc, so a group may be only a fragment of its pathway.
Gene identifiers with a prefix, such as lagg:B0E33_10030, appear to be sequence matches in KEGG and can belong to other species.

reaction | equation | compartment | EC | gene rule | PMID
Acylamide aminohydrolase | Benzamide + H2O → Benzoate + NH3 | cytosol | 3.5.1.4 | lagg:B0E33_10030 | -
vanillin:NAD oxidoreductase | Vanillin + H2O + NAD ⇌ Vanillate + NADH + 2 H+ | cytosol | 1.2.1.67 | phr:C6569_00880 or pstg:E8M01_18255 | -
nitrosobenzene:NADP+ oxidoreductase | Nitrobenzol + NADPH + H+ ⇌ Nitrosobenzene + H2O + NADP | cytosol | 1.7.1.- | ag:AAK26512 | -
hydroxylaminobenzene:NADP+ oxidoreductase | NADPH + H+ + Nitrosobenzene ⇌ N-Hydroxyarylamine + NADP | cytosol | 1.7.1.- | ag:AAK26512 | -

Genes: lagg:B0E33_10030, phr:C6569_00880, pstg:E8M01_18255, ag:AAK26512